Pathway: Nucleotide excision repair - Caulobacter vibrioides CB15
KEGG pathway ccr03420
Organism: Caulobacter vibrioides CB15 (Prokaryotes > Bacteria > Alphaproteobacteria > Caulobacter)
Projected from a reference pathway through KEGG orthologs, so not all of it need apply to this organism.
Class: Genetic Information Processing > Replication and repair

## Genes
CC_1844: transcription-repair coupling factor [K03723; EC 5.6.2.4]
CC_2590: excinuclease ABC, subunit A [K03701]
CC_2981: excinuclease ABC, subunit B [K03702]
CC_2881: excinuclease ABC, subunit C [K03703]
CC_1528: DNA helicase II [K03657; EC 5.6.2.4]
CC_3464: DNA polymerase I [K02335; EC 2.7.7.7]
CC_1522: DNA ligase, NAD-dependent [K01972; EC 6.5.1.2]
